Transport in Saccharomyces cerevisiae S288C (part 9 of 43)
Subsystem of modelSCE_Amylase (edkerk/pcSecYeastSpecies), a genome-scale metabolic model of Saccharomyces cerevisiae S288C. It holds 9745 reactions and 290 genes.
The model file names no subsystems; reactions are grouped by the subsystem or pathway that their identifiers have in BiGG, VMH, KEGG or MetaCyc, so a group may be only a fragment of its pathway.

- YGL205W_folding [peroxisome] → r_0125_complex [cytoplasm]. r_0125_complex_formation, no gene assigned.
- YJR105W_folding [nucleus] → r_0142_complex [cytoplasm]. r_0142_complex_formation, no gene assigned.
- YOL052C_folding [nucleus] → r_0145_complex [cytoplasm]. r_0145_complex_formation, no gene assigned.
- YER170W_folding [mitochondrion] → r_0149_complex [cytoplasm]. r_0149_complex_formation, no gene assigned.
- YER170W_folding [mitochondrion] → r_0150_fwd_complex [cytoplasm]. r_0150_fwd_complex_formation, no gene assigned.
- YER170W_folding [mitochondrion] → r_0150_rvs_complex [cytoplasm]. r_0150_rvs_complex_formation, no gene assigned.
- YGR247W_folding [Golgi] → r_0155_complex [cytoplasm]. r_0155_complex_formation, no gene assigned.
- 2 YFL030W_folding [mitochondrion] → r_0156_complex [cytoplasm]. r_0156_complex_formation, no gene assigned.
- YOR377W_folding [endoplasmic reticulum] → r_0158_2_complex [cytoplasm]. r_0158_2_complex_formation, no gene assigned.
- YOR377W_folding [endoplasmic reticulum] → r_0159_2_complex [cytoplasm]. r_0159_2_complex_formation, no gene assigned.
- YOR377W_folding [endoplasmic reticulum] → r_0160_2_complex [cytoplasm]. r_0160_2_complex_formation, no gene assigned.
- YOR377W_folding [endoplasmic reticulum] → r_0161_2_complex [cytoplasm]. r_0161_2_complex_formation, no gene assigned.
- YOR377W_folding [endoplasmic reticulum] → r_0162_2_complex [cytoplasm]. r_0162_2_complex_formation, no gene assigned.
- YGL256W_folding [mitochondrion] → r_0165_1_complex [cytoplasm]. r_0165_1_complex_formation, no gene assigned.
- YMR083W_folding [mitochondrion] → r_0165_2_complex [cytoplasm]. r_0165_2_complex_formation, no gene assigned.
- 4 YBR145W_folding [nucleus] → r_0166_1_complex [cytoplasm]. r_0166_1_complex_formation, no gene assigned.
- YGL256W_folding [mitochondrion] → r_0167_1_complex [cytoplasm]. r_0167_1_complex_formation, no gene assigned.
- YMR083W_folding [mitochondrion] → r_0167_2_complex [cytoplasm]. r_0167_2_complex_formation, no gene assigned.
- 4 YBR145W_folding [nucleus] → r_0169_1_complex [cytoplasm]. r_0169_1_complex_formation, no gene assigned.
- YGL256W_folding [mitochondrion] → r_0170_1_complex [cytoplasm]. r_0170_1_complex_formation, no gene assigned.
- YMR083W_folding [mitochondrion] → r_0170_2_complex [cytoplasm]. r_0170_2_complex_formation, no gene assigned.
- YMR110C_folding [mitochondrion] → r_0172_1_complex [cytoplasm]. r_0172_1_complex_formation, no gene assigned.
- YOR374W_folding [mitochondrion] → r_0174_complex [cytoplasm]. r_0174_complex_formation, no gene assigned.
- YER073W_folding [mitochondrion] → r_0175_1_complex [cytoplasm]. r_0175_1_complex_formation, no gene assigned.
- YOR374W_folding [mitochondrion] → r_0175_2_complex [cytoplasm]. r_0175_2_complex_formation, no gene assigned.
- YOR374W_folding [mitochondrion] → r_0176_complex [cytoplasm]. r_0176_complex_formation, no gene assigned.
- YER073W_folding [mitochondrion] → r_0178_1_complex [cytoplasm]. r_0178_1_complex_formation, no gene assigned.
- YOR374W_folding [mitochondrion] → r_0178_2_complex [cytoplasm]. r_0178_2_complex_formation, no gene assigned.
- 4 YBR145W_folding [nucleus] → r_0179_1_complex [cytoplasm]. r_0179_1_complex_formation, no gene assigned.
- YGL256W_folding [mitochondrion] → r_0180_1_complex [cytoplasm]. r_0180_1_complex_formation, no gene assigned.
- YMR083W_folding [mitochondrion] → r_0180_2_complex [cytoplasm]. r_0180_2_complex_formation, no gene assigned.
- 4 YBR145W_folding [nucleus] → r_0182_1_complex [cytoplasm]. r_0182_1_complex_formation, no gene assigned.
- YGL256W_folding [mitochondrion] → r_0183_1_complex [cytoplasm]. r_0183_1_complex_formation, no gene assigned.
- YMR083W_folding [mitochondrion] → r_0183_2_complex [cytoplasm]. r_0183_2_complex_formation, no gene assigned.
- 4 YBR145W_folding [nucleus] → r_0186_1_complex [cytoplasm]. r_0186_1_complex_formation, no gene assigned.
- YGL256W_folding [mitochondrion] → r_0187_1_complex [cytoplasm]. r_0187_1_complex_formation, no gene assigned.
- YMR083W_folding [mitochondrion] → r_0187_2_complex [cytoplasm]. r_0187_2_complex_formation, no gene assigned.
- YNL029C_folding [endoplasmic reticulum] → r_0192_6_complex [cytoplasm]. r_0192_6_complex_formation, no gene assigned.
- YGR287C_folding [mitochondrion] → r_0198_2_complex [cytoplasm]. r_0198_2_complex_formation, no gene assigned.
- YMR293C_folding [mitochondrion] → r_0199_2_complex [cytoplasm]. r_0199_2_complex_formation, no gene assigned.
- YOR374W_folding [mitochondrion] → r_0201_complex [cytoplasm]. r_0201_complex_formation, no gene assigned.
- YDR354W_folding [nucleus] → r_0202_complex [cytoplasm]. r_0202_complex_formation, no gene assigned.
- YPL111W_folding [nucleus] → r_0206_complex [cytoplasm]. r_0206_complex_formation, no gene assigned.
- YHR091C_folding [mitochondrion] → r_0210_complex [cytoplasm]. r_0210_complex_formation, no gene assigned.
- YCR024C_folding [mitochondrion] → r_0213_complex [cytoplasm]. r_0213_complex_formation, no gene assigned.
- YKL106W_folding [mitochondrion] → r_0217_complex [cytoplasm]. r_0217_complex_formation, no gene assigned.
- YPL104W_folding [mitochondrion] → r_0221_complex [cytoplasm]. r_0221_complex_formation, no gene assigned.
- YDR530C_folding [nucleus] → r_0222_complex [cytoplasm]. r_0222_complex_formation, no gene assigned.
- YCL050C_folding [nucleus] → r_0223_complex [cytoplasm]. r_0223_complex_formation, no gene assigned.
- YCL050C_folding [nucleus] → r_0224_complex [cytoplasm]. r_0224_complex_formation, no gene assigned.
- YGR286C_folding [mitochondrion] → r_0229_fwd_complex [cytoplasm]. r_0229_fwd_complex_formation, no gene assigned.
- YGR286C_folding [mitochondrion] → r_0229_rvs_complex [cytoplasm]. r_0229_rvs_complex_formation, no gene assigned.
- YNL280C_folding [endoplasmic reticulum] → r_0231_complex [cytoplasm]. r_0231_complex_formation, no gene assigned.
- YMR015C_folding [endoplasmic reticulum] → r_0233_complex [cytoplasm]. r_0233_complex_formation, no gene assigned.
- YGL012W_folding [endoplasmic reticulum] → r_0244_complex [cytoplasm]. r_0244_complex_formation, no gene assigned.
- YAR035W_folding [mitochondrion] → r_0252_1_complex [cytoplasm]. r_0252_1_complex_formation, no gene assigned.
- YML042W_folding [mitochondrion] → r_0253_complex [cytoplasm]. r_0253_complex_formation, no gene assigned.
- YML042W_folding [mitochondrion] → r_0254_complex [cytoplasm]. r_0254_complex_formation, no gene assigned.
- 4 YDR256C_folding [mitochondrion] → r_0256_complex [cytoplasm]. r_0256_complex_formation, no gene assigned.
- 2 YPR060C_folding [nucleus] → r_0278_complex [cytoplasm]. r_0278_complex_formation, no gene assigned.
- YMR101C_folding [lipid particle] → r_0281_2_complex [cytoplasm]. r_0281_2_complex_formation, no gene assigned.
- YMR101C_folding [lipid particle] → r_0282_2_complex [cytoplasm]. r_0282_2_complex_formation, no gene assigned.
- YMR101C_folding [lipid particle] → r_0283_2_complex [cytoplasm]. r_0283_2_complex_formation, no gene assigned.
- YMR101C_folding [lipid particle] → r_0284_2_complex [cytoplasm]. r_0284_2_complex_formation, no gene assigned.
- YMR101C_folding [lipid particle] → r_0285_2_complex [cytoplasm]. r_0285_2_complex_formation, no gene assigned.
- YMR101C_folding [lipid particle] → r_0286_2_complex [cytoplasm]. r_0286_2_complex_formation, no gene assigned.
- YMR101C_folding [lipid particle] → r_0287_2_complex [cytoplasm]. r_0287_2_complex_formation, no gene assigned.
- YMR101C_folding [lipid particle] → r_0288_2_complex [cytoplasm]. r_0288_2_complex_formation, no gene assigned.
- YMR101C_folding [lipid particle] → r_0289_2_complex [cytoplasm]. r_0289_2_complex_formation, no gene assigned.
- YMR101C_folding [lipid particle] → r_0290_2_complex [cytoplasm]. r_0290_2_complex_formation, no gene assigned.
- YMR101C_folding [lipid particle] → r_0291_2_complex [cytoplasm]. r_0291_2_complex_formation, no gene assigned.
- YMR101C_folding [lipid particle] → r_0292_2_complex [cytoplasm]. r_0292_2_complex_formation, no gene assigned.
- YMR101C_folding [lipid particle] → r_0293_2_complex [cytoplasm]. r_0293_2_complex_formation, no gene assigned.
- YMR101C_folding [lipid particle] → r_0294_2_fwd_complex [cytoplasm]. r_0294_2_fwd_complex_formation, no gene assigned.
- YMR101C_folding [lipid particle] → r_0294_2_rvs_complex [cytoplasm]. r_0294_2_rvs_complex_formation, no gene assigned.
- YMR101C_folding [lipid particle] → r_0295_2_fwd_complex [cytoplasm]. r_0295_2_fwd_complex_formation, no gene assigned.
- YMR101C_folding [lipid particle] → r_0295_2_rvs_complex [cytoplasm]. r_0295_2_rvs_complex_formation, no gene assigned.
- YMR101C_folding [lipid particle] → r_0296_2_complex [cytoplasm]. r_0296_2_complex_formation, no gene assigned.
- YMR101C_folding [lipid particle] → r_0297_2_complex [cytoplasm]. r_0297_2_complex_formation, no gene assigned.
- YMR101C_folding [lipid particle] → r_0298_2_complex [cytoplasm]. r_0298_2_complex_formation, no gene assigned.
- YMR101C_folding [lipid particle] → r_0299_2_complex [cytoplasm]. r_0299_2_complex_formation, no gene assigned.
- YNR001C_folding [mitochondrion] → r_0300_1_complex [cytoplasm]. r_0300_1_complex_formation, no gene assigned.
- YPR001W_folding [mitochondrion] → r_0300_2_complex [cytoplasm]. r_0300_2_complex_formation, no gene assigned.
- YBL039C_folding [vacuole] → r_0306_1_complex [cytoplasm]. r_0306_1_complex_formation, no gene assigned.
- YBL039C_folding [vacuole] → r_0307_1_complex [cytoplasm]. r_0307_1_complex_formation, no gene assigned.
- 4 YLR245C_folding [nucleus] → r_0314_complex [cytoplasm]. r_0314_complex_formation, no gene assigned.
- 2 YPR062W_folding [nucleus] → r_0318_complex [cytoplasm]. r_0318_complex_formation, no gene assigned.
- YML086C_folding [mitochondrion] → r_0319_fwd_complex [cytoplasm]. r_0319_fwd_complex_formation, no gene assigned.
- YML086C_folding [mitochondrion] → r_0319_rvs_complex [cytoplasm]. r_0319_rvs_complex_formation, no gene assigned.
- 4 YLR245C_folding [nucleus] → r_0329_complex [cytoplasm]. r_0329_complex_formation, no gene assigned.
- 2 YDR454C_folding [nucleus] → r_0330_fwd_complex [cytoplasm]. r_0330_fwd_complex_formation, no gene assigned.
- 2 YDR454C_folding [nucleus] → r_0330_rvs_complex [cytoplasm]. r_0330_rvs_complex_formation, no gene assigned.
- YDR196C_folding [endoplasmic reticulum] → r_0334_complex [cytoplasm]. r_0334_complex_formation, no gene assigned.
- YNL256W_folding [mitochondrion] → r_0347_complex [cytoplasm]. r_0347_complex_formation, no gene assigned.
- YLR420W_folding [nucleus] → r_0349_fwd_complex [cytoplasm]. r_0349_fwd_complex_formation, no gene assigned.
- YLR420W_folding [nucleus] → r_0349_rvs_complex [cytoplasm]. r_0349_rvs_complex_formation, no gene assigned.
- YNL256W_folding [mitochondrion] → r_0350_complex [cytoplasm]. r_0350_complex_formation, no gene assigned.
- YNL256W_folding [mitochondrion] → r_0351_complex [cytoplasm]. r_0351_complex_formation, no gene assigned.
- YJR016C_folding [mitochondrion] → r_0352_complex [cytoplasm]. r_0352_complex_formation, no gene assigned.
- YJR016C_folding [mitochondrion] → r_0353_complex [cytoplasm]. r_0353_complex_formation, no gene assigned.
- 2 YJR057W_folding [nucleus] → r_0363_complex [cytoplasm]. r_0363_complex_formation, no gene assigned.
- 3 YBR252W_folding [nucleus] → r_0364_2_complex [cytoplasm]. r_0364_2_complex_formation, no gene assigned.
- 2 YOR176W_folding [mitochondrion] → r_0436_complex [cytoplasm]. r_0436_complex_formation, no gene assigned.
- 2 YEL039C_folding [mitochondrion] + YKR066C_folding [mitochondrion] → r_0437_1_complex [cytoplasm]. r_0437_1_complex_formation, no gene assigned.
- 2 YJR048W_folding [mitochondrion] + YKR066C_folding [mitochondrion] → r_0437_2_complex [cytoplasm]. r_0437_2_complex_formation, no gene assigned.
- YBR084W_folding [mitochondrion] → r_0447_fwd_complex [cytoplasm]. r_0447_fwd_complex_formation, no gene assigned.
- YBR084W_folding [mitochondrion] → r_0447_rvs_complex [cytoplasm]. r_0447_rvs_complex_formation, no gene assigned.
- YDL215C_folding [mitochondrion] → r_0470_complex [cytoplasm]. r_0470_complex_formation, no gene assigned.
- YAL062W_folding [nucleus] → r_0471_1_complex [cytoplasm]. r_0471_1_complex_formation, no gene assigned.
- YOR375C_folding [nucleus] → r_0471_2_complex [cytoplasm]. r_0471_2_complex_formation, no gene assigned.
- YDL171C_folding [mitochondrion] → r_0472_complex [cytoplasm]. r_0472_complex_formation, no gene assigned.
- 2 YOR323C_folding [nucleus] → r_0473_complex [cytoplasm]. r_0473_complex_formation, no gene assigned.
- YOL033W_folding [mitochondrion] → r_0480_complex [cytoplasm]. r_0480_complex_formation, no gene assigned.
- YBR244W_folding [nucleus] → r_0483_2_fwd_complex [cytoplasm]. r_0483_2_fwd_complex_formation, no gene assigned.
- YBR244W_folding [nucleus] → r_0483_2_rvs_complex [cytoplasm]. r_0483_2_rvs_complex_formation, no gene assigned.
- YKL026C_folding [mitochondrion] → r_0483_6_fwd_complex [cytoplasm]. r_0483_6_fwd_complex_formation, no gene assigned.
- YKL026C_folding [mitochondrion] → r_0483_6_rvs_complex [cytoplasm]. r_0483_6_rvs_complex_formation, no gene assigned.
- YPL059W_folding [mitochondrion] → r_0484_fwd_complex [cytoplasm]. r_0484_fwd_complex_formation, no gene assigned.
- YPL059W_folding [mitochondrion] → r_0484_rvs_complex [cytoplasm]. r_0484_rvs_complex_formation, no gene assigned.
- YIL155C_folding [mitochondrion] → r_0490_complex [cytoplasm]. r_0490_complex_formation, no gene assigned.
- YDR408C_folding [nucleus] → r_0499_complex [cytoplasm]. r_0499_complex_formation, no gene assigned.
- YBR263W_folding [mitochondrion] → r_0503_fwd_complex [cytoplasm]. r_0503_fwd_complex_formation, no gene assigned.
- YBR263W_folding [mitochondrion] → r_0503_rvs_complex [cytoplasm]. r_0503_rvs_complex_formation, no gene assigned.
- YGR267C_folding [nucleus] → r_0524_complex [cytoplasm]. r_0524_complex_formation, no gene assigned.
- YBL033C_folding [nucleus] → r_0525_complex [cytoplasm]. r_0525_complex_formation, no gene assigned.
- 2 YDR454C_folding [nucleus] → r_0528_complex [cytoplasm]. r_0528_complex_formation, no gene assigned.
- 2 YDR454C_folding [nucleus] → r_0529_fwd_complex [cytoplasm]. r_0529_fwd_complex_formation, no gene assigned.
- 2 YDR454C_folding [nucleus] → r_0529_rvs_complex [cytoplasm]. r_0529_rvs_complex_formation, no gene assigned.
- YER141W_folding [mitochondrion] → r_0530_1_complex [cytoplasm]. r_0530_1_complex_formation, no gene assigned.
- YPL252C_folding [mitochondrion] + YDR376W_folding [mitochondrion] → r_0530_2_complex [cytoplasm]. r_0530_2_complex_formation, no gene assigned.
- YPL172C_folding [mitochondrion] → r_0531_complex [cytoplasm]. r_0531_complex_formation, no gene assigned.
- YML110C_folding [mitochondrion] + YDR204W_folding [mitochondrion] + YGL119W_folding [mitochondrion] + YGR255C_folding [mitochondrion] + YLR201C_folding [mitochondrion] + YOL096C_folding [mitochondrion] + YOR125C_folding [mitochondrion] → r_0532_complex [cytoplasm]. r_0532_complex_formation, no gene assigned.
- YGL253W_folding [nucleus] → r_0533_3_complex [cytoplasm]. r_0533_3_complex_formation, no gene assigned.
- YGL253W_folding [nucleus] → r_0534_4_complex [cytoplasm]. r_0534_4_complex_formation, no gene assigned.
- YGL253W_folding [nucleus] → r_0535_3_complex [cytoplasm]. r_0535_3_complex_formation, no gene assigned.
- 2 YBR034C_folding [nucleus] → r_0541_complex [cytoplasm]. r_0541_complex_formation, no gene assigned.
- YJL200C_folding [mitochondrion] → r_0542_1_fwd_complex [cytoplasm]. r_0542_1_fwd_complex_formation, no gene assigned.
- YJL200C_folding [mitochondrion] → r_0542_1_rvs_complex [cytoplasm]. r_0542_1_rvs_complex_formation, no gene assigned.
- YDR234W_folding [mitochondrion] → r_0542_2_fwd_complex [cytoplasm]. r_0542_2_fwd_complex_formation, no gene assigned.
- YDR234W_folding [mitochondrion] → r_0542_2_rvs_complex [cytoplasm]. r_0542_2_rvs_complex_formation, no gene assigned.
- YDL131W_folding [mitochondrion] → r_0543_1_complex [cytoplasm]. r_0543_1_complex_formation, no gene assigned.
- YIL094C_folding [mitochondrion] → r_0545_complex [cytoplasm]. r_0545_complex_formation, no gene assigned.
- 2 YJR139C_folding [nucleus] → r_0546_complex [cytoplasm]. r_0546_complex_formation, no gene assigned.
- 2 YJR139C_folding [nucleus] → r_0547_complex [cytoplasm]. r_0547_complex_formation, no gene assigned.
- YOR040W_folding [mitochondrion] → r_0554_complex [cytoplasm]. r_0554_complex_formation, no gene assigned.
- YNR041C_folding [mitochondrion] → r_0555_complex [cytoplasm]. r_0555_complex_formation, no gene assigned.
- YDL205C_folding [nucleus] → r_0557_complex [cytoplasm]. r_0557_complex_formation, no gene assigned.
- YML126C_folding [nucleus] → r_0559_complex [cytoplasm]. r_0559_complex_formation, no gene assigned.
- YML126C_folding [nucleus] → r_0560_complex [cytoplasm]. r_0560_complex_formation, no gene assigned.
- YMR267W_folding [mitochondrion] → r_0569_complex [cytoplasm]. r_0569_complex_formation, no gene assigned.
- YDR315C_folding [nucleus] → r_0571_complex [cytoplasm]. r_0571_complex_formation, no gene assigned.
- YDR173C_folding [nucleus] → r_0572_complex [cytoplasm]. r_0572_complex_formation, no gene assigned.
- YDR173C_folding [nucleus] → r_0573_complex [cytoplasm]. r_0573_complex_formation, no gene assigned.
- YDR173C_folding [nucleus] → r_0574_complex [cytoplasm]. r_0574_complex_formation, no gene assigned.
- YDR173C_folding [nucleus] → r_0575_complex [cytoplasm]. r_0575_complex_formation, no gene assigned.
- 4 YNL037C_folding [mitochondrion] + 4 YOR136W_folding [mitochondrion] → r_0658_complex [cytoplasm]. r_0658_complex_formation, no gene assigned.
- YHR208W_folding [mitochondrion] → r_0664_fwd_complex [cytoplasm]. r_0664_fwd_complex_formation, no gene assigned.
- YHR208W_folding [mitochondrion] → r_0664_rvs_complex [cytoplasm]. r_0664_rvs_complex_formation, no gene assigned.
- YPL040C_folding [mitochondrion] → r_0666_complex [cytoplasm]. r_0666_complex_formation, no gene assigned.
- YGR244C_folding [mitochondrion] + YOR142W_folding [mitochondrion] → r_0668_fwd_complex [cytoplasm]. r_0668_fwd_complex_formation, no gene assigned.
- YGR244C_folding [mitochondrion] + YOR142W_folding [mitochondrion] → r_0668_rvs_complex [cytoplasm]. r_0668_rvs_complex_formation, no gene assigned.
- YLR355C_folding [mitochondrion] → r_0669_complex [cytoplasm]. r_0669_complex_formation, no gene assigned.
- YBL098W_folding [mitochondrion] → r_0671_complex [cytoplasm]. r_0671_complex_formation, no gene assigned.
- 6 YHR037W_folding [mitochondrion] → r_0672_fwd_complex [cytoplasm]. r_0672_fwd_complex_formation, no gene assigned.
- 6 YHR037W_folding [mitochondrion] → r_0672_rvs_complex [cytoplasm]. r_0672_rvs_complex_formation, no gene assigned.
- 6 YHR037W_folding [mitochondrion] → r_0673_fwd_complex [cytoplasm]. r_0673_fwd_complex_formation, no gene assigned.
- 6 YHR037W_folding [mitochondrion] → r_0673_rvs_complex [cytoplasm]. r_0673_rvs_complex_formation, no gene assigned.
- YLR089C_folding [mitochondrion] → r_0674_fwd_complex [cytoplasm]. r_0674_fwd_complex_formation, no gene assigned.
- YLR089C_folding [mitochondrion] → r_0674_rvs_complex [cytoplasm]. r_0674_rvs_complex_formation, no gene assigned.
- 4 YMR226C_folding [nucleus] → r_0676_fwd_complex [cytoplasm]. r_0676_fwd_complex_formation, no gene assigned.
- 4 YMR226C_folding [nucleus] → r_0676_rvs_complex [cytoplasm]. r_0676_rvs_complex_formation, no gene assigned.
- YKL106W_folding [mitochondrion] → r_0682_complex [cytoplasm]. r_0682_complex_formation, no gene assigned.
- YCL064C_folding [mitochondrion] → r_0689_complex [cytoplasm]. r_0689_complex_formation, no gene assigned.
- 4 YMR226C_folding [nucleus] → r_0690_complex [cytoplasm]. r_0690_complex_formation, no gene assigned.
- YCL064C_folding [mitochondrion] → r_0692_complex [cytoplasm]. r_0692_complex_formation, no gene assigned.
- YER086W_folding [mitochondrion] → r_0693_complex [cytoplasm]. r_0693_complex_formation, no gene assigned.
- YML004C_folding [nucleus] → r_0697_complex [cytoplasm]. r_0697_complex_formation, no gene assigned.
- YHR072W_folding [endoplasmic reticulum] → r_0698_complex [cytoplasm]. r_0698_complex_formation, no gene assigned.
- YHR208W_folding [mitochondrion] → r_0700_fwd_complex [cytoplasm]. r_0700_fwd_complex_formation, no gene assigned.
- YHR208W_folding [mitochondrion] → r_0700_rvs_complex [cytoplasm]. r_0700_rvs_complex_formation, no gene assigned.
- YLR382C_folding [mitochondrion] → r_0702_complex [cytoplasm]. r_0702_complex_formation, no gene assigned.
- YNL073W_folding [mitochondrion] → r_0712_complex [cytoplasm]. r_0712_complex_formation, no gene assigned.
- YKL085W_folding [mitochondrion] → r_0713_fwd_complex [cytoplasm]. r_0713_fwd_complex_formation, no gene assigned.
- YKL085W_folding [mitochondrion] → r_0713_rvs_complex [cytoplasm]. r_0713_rvs_complex_formation, no gene assigned.
- 2 YDL078C_folding [peroxisome] → r_0715_fwd_complex [cytoplasm]. r_0715_fwd_complex_formation, no gene assigned.
- 2 YDL078C_folding [peroxisome] → r_0715_rvs_complex [cytoplasm]. r_0715_rvs_complex_formation, no gene assigned.
- YKL029C_folding [mitochondrion] → r_0718_complex [cytoplasm]. r_0718_complex_formation, no gene assigned.
- YKL029C_folding [mitochondrion] → r_0719_complex [cytoplasm]. r_0719_complex_formation, no gene assigned.
- YKL192C_folding [mitochondrion] + YOR221C_folding [mitochondrion] → r_0721_fwd_complex [cytoplasm]. r_0721_fwd_complex_formation, no gene assigned.
- YKL192C_folding [mitochondrion] + YOR221C_folding [mitochondrion] → r_0721_rvs_complex [cytoplasm]. r_0721_rvs_complex_formation, no gene assigned.
- YBR084W_folding [mitochondrion] → r_0724_fwd_complex [cytoplasm]. r_0724_fwd_complex_formation, no gene assigned.
- YBR084W_folding [mitochondrion] → r_0724_rvs_complex [cytoplasm]. r_0724_rvs_complex_formation, no gene assigned.
- YBL013W_folding [mitochondrion] → r_0728_complex [cytoplasm]. r_0728_complex_formation, no gene assigned.
- YGR171C_folding [mitochondrion] → r_0730_complex [cytoplasm]. r_0730_complex_formation, no gene assigned.
- YBR084W_folding [mitochondrion] → r_0733_fwd_complex [cytoplasm]. r_0733_fwd_complex_formation, no gene assigned.
- YBR084W_folding [mitochondrion] → r_0733_rvs_complex [cytoplasm]. r_0733_rvs_complex_formation, no gene assigned.
- YPR006C_folding [mitochondrion] → r_0734_complex [cytoplasm]. r_0734_complex_formation, no gene assigned.
- 4 YER069W_folding [mitochondrion] → r_0759_complex [cytoplasm]. r_0759_complex_formation, no gene assigned.
- 2 YFL017C_folding [nucleus] → r_0760_fwd_complex [cytoplasm]. r_0760_fwd_complex_formation, no gene assigned.
- 2 YFL017C_folding [nucleus] → r_0760_rvs_complex [cytoplasm]. r_0760_rvs_complex_formation, no gene assigned.
- YJL071W_folding [mitochondrion] → r_0761_1_fwd_complex [cytoplasm]. r_0761_1_fwd_complex_formation, no gene assigned.
- YJL071W_folding [mitochondrion] → r_0761_1_rvs_complex [cytoplasm]. r_0761_1_rvs_complex_formation, no gene assigned.
- YMR062C_folding [mitochondrion] → r_0761_2_fwd_complex [cytoplasm]. r_0761_2_fwd_complex_formation, no gene assigned.
- YMR062C_folding [mitochondrion] → r_0761_2_rvs_complex [cytoplasm]. r_0761_2_rvs_complex_formation, no gene assigned.
- 4 YPL188W_folding [mitochondrion] → r_0766_3_complex [cytoplasm]. r_0766_3_complex_formation, no gene assigned.
- YDL042C_folding [nucleus] → r_0767_1_complex [cytoplasm]. r_0767_1_complex_formation, no gene assigned.
- YDR191W_folding [nucleus] → r_0767_2_complex [cytoplasm]. r_0767_2_complex_formation, no gene assigned.
- YOL068C_folding [nucleus] → r_0767_3_complex [cytoplasm]. r_0767_3_complex_formation, no gene assigned.
- 3 YPL015C_folding [nucleus] → r_0767_5_complex [cytoplasm]. r_0767_5_complex_formation, no gene assigned.
- YHR074W_folding [nucleus] → r_0768_complex [cytoplasm]. r_0768_complex_formation, no gene assigned.
- YHR074W_folding [nucleus] → r_0769_fwd_complex [cytoplasm]. r_0769_fwd_complex_formation, no gene assigned.
- YHR074W_folding [nucleus] → r_0769_rvs_complex [cytoplasm]. r_0769_rvs_complex_formation, no gene assigned.
- YDL085W_folding [mitochondrion] → r_0770_1_complex [cytoplasm]. r_0770_1_complex_formation, no gene assigned.
- YMR145C_folding [mitochondrion] → r_0770_2_complex [cytoplasm]. r_0770_2_complex_formation, no gene assigned.
- 4 YPL188W_folding [mitochondrion] → r_0772_3_complex [cytoplasm]. r_0772_3_complex_formation, no gene assigned.
- 2 YML120C_folding [mitochondrion] → r_0773_complex [cytoplasm]. r_0773_complex_formation, no gene assigned.
- YCL047C_folding [nucleus] → r_0783_1_complex [cytoplasm]. r_0783_1_complex_formation, no gene assigned.
- YLR328W_folding [nucleus] → r_0783_2_complex [cytoplasm]. r_0783_2_complex_formation, no gene assigned.
- YGR010W_folding [nucleus] → r_0784_1_complex [cytoplasm]. r_0784_1_complex_formation, no gene assigned.
- YLR328W_folding [nucleus] → r_0784_2_complex [cytoplasm]. r_0784_2_complex_formation, no gene assigned.
- YGR010W_folding [nucleus] → r_0785_1_complex [cytoplasm]. r_0785_1_complex_formation, no gene assigned.
- YLR328W_folding [nucleus] → r_0785_2_complex [cytoplasm]. r_0785_2_complex_formation, no gene assigned.
- YLL001W_folding [mitochondrion] → r_0804_2_complex [cytoplasm]. r_0804_2_complex_formation, no gene assigned.
- YML082W_folding [nucleus] → r_0815_2_fwd_complex [cytoplasm]. r_0815_2_fwd_complex_formation, no gene assigned.
- YML082W_folding [nucleus] → r_0815_2_rvs_complex [cytoplasm]. r_0815_2_rvs_complex_formation, no gene assigned.
- YMR062C_folding [mitochondrion] → r_0818_complex [cytoplasm]. r_0818_complex_formation, no gene assigned.
- 2 YML106W_folding [nucleus] → r_0820_1_fwd_complex [cytoplasm]. r_0820_1_fwd_complex_formation, no gene assigned.
- 2 YML106W_folding [nucleus] → r_0820_1_rvs_complex [cytoplasm]. r_0820_1_rvs_complex_formation, no gene assigned.
- 4 YJR019C_folding [mitochondrion] → r_0844_complex [cytoplasm]. r_0844_complex_formation, no gene assigned.
- 4 YJR019C_folding [mitochondrion] → r_0845_complex [cytoplasm]. r_0845_complex_formation, no gene assigned.
- 4 YJR019C_folding [mitochondrion] → r_0847_complex [cytoplasm]. r_0847_complex_formation, no gene assigned.
- 4 YJR019C_folding [mitochondrion] → r_0848_complex [cytoplasm]. r_0848_complex_formation, no gene assigned.
- 4 YJR019C_folding [mitochondrion] → r_0849_complex [cytoplasm]. r_0849_complex_formation, no gene assigned.
- 4 YJR019C_folding [mitochondrion] → r_0850_complex [cytoplasm]. r_0850_complex_formation, no gene assigned.
- YPR047W_folding [mitochondrion] → r_0853_complex [cytoplasm]. r_0853_complex_formation, no gene assigned.
- YEL058W_folding [nucleus] → r_0882_fwd_complex [cytoplasm]. r_0882_fwd_complex_formation, no gene assigned.
- YEL058W_folding [nucleus] → r_0882_rvs_complex [cytoplasm]. r_0882_rvs_complex_formation, no gene assigned.
- YEL058W_folding [nucleus] → r_0890_fwd_complex [cytoplasm]. r_0890_fwd_complex_formation, no gene assigned.
- YEL058W_folding [nucleus] → r_0890_rvs_complex [cytoplasm]. r_0890_rvs_complex_formation, no gene assigned.
- YKL088W_folding [cytoplasm] + YKR072C_folding [nucleus] + YOR054C_folding [cytoplasm] → r_0906_1_complex [cytoplasm]. r_0906_1_complex_formation, no gene assigned.
- YKL088W_folding [cytoplasm] + YKR072C_folding [nucleus] → r_0906_2_complex [cytoplasm]. r_0906_2_complex_formation, no gene assigned.
- YAR015W_folding [nucleus] → r_0908_complex [cytoplasm]. r_0908_complex_formation, no gene assigned.
- YGR208W_folding [nucleus] → r_0917_complex [cytoplasm]. r_0917_complex_formation, no gene assigned.
- 2 YDR294C_folding [endoplasmic reticulum] → r_0921_complex [cytoplasm]. r_0921_complex_formation, no gene assigned.
- 8 YGL040C_folding [nucleus] → r_0935_complex [cytoplasm]. r_0935_complex_formation, no gene assigned.
- YLR142W_folding [mitochondrion] → r_0940_complex [cytoplasm]. r_0940_complex_formation, no gene assigned.
- YER014W_folding [mitochondrion] → r_0942_complex [cytoplasm]. r_0942_complex_formation, no gene assigned.
- 2 YBR035C_folding [mitochondrion] → r_0953_complex [cytoplasm]. r_0953_complex_formation, no gene assigned.
- 2 YBR035C_folding [mitochondrion] → r_0954_complex [cytoplasm]. r_0954_complex_formation, no gene assigned.
- 2 YBR035C_folding [mitochondrion] → r_0955_fwd_complex [cytoplasm]. r_0955_fwd_complex_formation, no gene assigned.
- 2 YBR035C_folding [mitochondrion] → r_0955_rvs_complex [cytoplasm]. r_0955_rvs_complex_formation, no gene assigned.
- 2 YBR035C_folding [mitochondrion] → r_0956_complex [cytoplasm]. r_0956_complex_formation, no gene assigned.
- YML110C_folding [mitochondrion] + YDR204W_folding [mitochondrion] + YGL119W_folding [mitochondrion] + YGR255C_folding [mitochondrion] + YLR201C_folding [mitochondrion] + YOL096C_folding [mitochondrion] + YOR125C_folding [mitochondrion] → r_0963_complex [cytoplasm]. r_0963_complex_formation, no gene assigned.
- YDR236C_folding [mitochondrion] → r_0965_complex [cytoplasm]. r_0965_complex_formation, no gene assigned.
- YDR236C_folding [mitochondrion] → r_0966_complex [cytoplasm]. r_0966_complex_formation, no gene assigned.
- 5 YOL143C_folding [nucleus] → r_0967_complex [cytoplasm]. r_0967_complex_formation, no gene assigned.
- 2 YGR180C_folding [nucleus] → r_0974_2_complex [cytoplasm]. r_0974_2_complex_formation, no gene assigned.
- 2 YJL026W_folding [nucleus] → r_0974_4_complex [cytoplasm]. r_0974_4_complex_formation, no gene assigned.
- 2 YGR180C_folding [nucleus] → r_0975_2_complex [cytoplasm]. r_0975_2_complex_formation, no gene assigned.
- 2 YJL026W_folding [nucleus] → r_0975_4_complex [cytoplasm]. r_0975_4_complex_formation, no gene assigned.
- 2 YGR180C_folding [nucleus] → r_0976_2_complex [cytoplasm]. r_0976_2_complex_formation, no gene assigned.
- 2 YJL026W_folding [nucleus] → r_0976_4_complex [cytoplasm]. r_0976_4_complex_formation, no gene assigned.
- 2 YGR180C_folding [nucleus] → r_0977_2_complex [cytoplasm]. r_0977_2_complex_formation, no gene assigned.
- 2 YJL026W_folding [nucleus] → r_0977_4_complex [cytoplasm]. r_0977_4_complex_formation, no gene assigned.
- 2 YGR180C_folding [nucleus] → r_0978_2_complex [cytoplasm]. r_0978_2_complex_formation, no gene assigned.
- 2 YJL026W_folding [nucleus] → r_0978_4_complex [cytoplasm]. r_0978_4_complex_formation, no gene assigned.
- 2 YGR180C_folding [nucleus] → r_0979_2_complex [cytoplasm]. r_0979_2_complex_formation, no gene assigned.
- 2 YJL026W_folding [nucleus] → r_0979_4_complex [cytoplasm]. r_0979_4_complex_formation, no gene assigned.
- 4 YOR095C_folding [nucleus] → r_0982_fwd_complex [cytoplasm]. r_0982_fwd_complex_formation, no gene assigned.
- 4 YOR095C_folding [nucleus] → r_0982_rvs_complex [cytoplasm]. r_0982_rvs_complex_formation, no gene assigned.
- YNL129W_folding [vacuole] → r_0983_complex [cytoplasm]. r_0983_complex_formation, no gene assigned.
- YML110C_folding [mitochondrion] + YDR204W_folding [mitochondrion] + YGL119W_folding [mitochondrion] + YGR255C_folding [mitochondrion] + YLR201C_folding [mitochondrion] + YOL096C_folding [mitochondrion] + YOR125C_folding [mitochondrion] → r_0985_complex [cytoplasm]. r_0985_complex_formation, no gene assigned.
- YML008C_folding [mitochondrion] → r_0986_complex [cytoplasm]. r_0986_complex_formation, no gene assigned.
- YHR011W_folding [mitochondrion] → r_0995_2_complex [cytoplasm]. r_0995_2_complex_formation, no gene assigned.
- YPR069C_folding [nucleus] → r_1001_complex [cytoplasm]. r_1001_complex_formation, no gene assigned.
- 2 YDR294C_folding [endoplasmic reticulum] → r_1003_complex [cytoplasm]. r_1003_complex_formation, no gene assigned.
- YGR175C_folding [endoplasmic reticulum] → r_1010_complex [cytoplasm]. r_1010_complex_formation, no gene assigned.
- YGR175C_folding [endoplasmic reticulum] → r_1011_complex [cytoplasm]. r_1011_complex_formation, no gene assigned.
- YDR178W_folding [mitochondrion] + YJL045W_folding [mitochondrion] + YKL141W_folding [mitochondrion] + YLL041C_folding [mitochondrion] → r_1021_1_fwd_complex [cytoplasm]. r_1021_1_fwd_complex_formation, no gene assigned.
- YDR178W_folding [mitochondrion] + YJL045W_folding [mitochondrion] + YKL141W_folding [mitochondrion] + YLL041C_folding [mitochondrion] → r_1021_1_rvs_complex [cytoplasm]. r_1021_1_rvs_complex_formation, no gene assigned.
- YDR178W_folding [mitochondrion] + YKL141W_folding [mitochondrion] + YLL041C_folding [mitochondrion] + YKL148C_folding [mitochondrion] → r_1021_2_fwd_complex [cytoplasm]. r_1021_2_fwd_complex_formation, no gene assigned.
- YDR178W_folding [mitochondrion] + YKL141W_folding [mitochondrion] + YLL041C_folding [mitochondrion] + YKL148C_folding [mitochondrion] → r_1021_2_rvs_complex [cytoplasm]. r_1021_2_rvs_complex_formation, no gene assigned.
- YJL045W_folding [mitochondrion] + YKL141W_folding [mitochondrion] + YLL041C_folding [mitochondrion] + YLR164W_folding [mitochondrion] → r_1021_3_fwd_complex [cytoplasm]. r_1021_3_fwd_complex_formation, no gene assigned.
- YJL045W_folding [mitochondrion] + YKL141W_folding [mitochondrion] + YLL041C_folding [mitochondrion] + YLR164W_folding [mitochondrion] → r_1021_3_rvs_complex [cytoplasm]. r_1021_3_rvs_complex_formation, no gene assigned.
- YGR244C_folding [mitochondrion] + YOR142W_folding [mitochondrion] → r_1022_complex [cytoplasm]. r_1022_complex_formation, no gene assigned.
- YCL050C_folding [nucleus] → r_1026_complex [cytoplasm]. r_1026_complex_formation, no gene assigned.
- YKL132C_folding [mitochondrion] → r_1031_1_fwd_complex [cytoplasm]. r_1031_1_fwd_complex_formation, no gene assigned.
- YKL132C_folding [mitochondrion] → r_1031_1_rvs_complex [cytoplasm]. r_1031_1_rvs_complex_formation, no gene assigned.
- YOR241W_folding [mitochondrion] → r_1031_2_fwd_complex [cytoplasm]. r_1031_2_fwd_complex_formation, no gene assigned.
- YOR241W_folding [mitochondrion] → r_1031_2_rvs_complex [cytoplasm]. r_1031_2_rvs_complex_formation, no gene assigned.
- YBR092C_folding [endoplasmic reticulum] → r_1032_complex [cytoplasm]. r_1032_complex_formation, no gene assigned.
- YBR092C_folding [endoplasmic reticulum] → r_1033_complex [cytoplasm]. r_1033_complex_formation, no gene assigned.
- YCR053W_folding [nucleus] → r_1041_complex [cytoplasm]. r_1041_complex_formation, no gene assigned.
- 2 YKL194C_folding [mitochondrion] → r_1043_complex [cytoplasm]. r_1043_complex_formation, no gene assigned.
- YOR074C_folding [nucleus] → r_1045_complex [cytoplasm]. r_1045_complex_formation, no gene assigned.
- YBR003W_folding [mitochondrion] → r_1047_complex [cytoplasm]. r_1047_complex_formation, no gene assigned.
- YGR043C_folding [nucleus] → r_1048_1_fwd_complex [cytoplasm]. r_1048_1_fwd_complex_formation, no gene assigned.
- YGR043C_folding [nucleus] → r_1048_1_rvs_complex [cytoplasm]. r_1048_1_rvs_complex_formation, no gene assigned.
- YLR354C_folding [nucleus] → r_1048_2_fwd_complex [cytoplasm]. r_1048_2_fwd_complex_formation, no gene assigned.
- YLR354C_folding [nucleus] → r_1048_2_rvs_complex [cytoplasm]. r_1048_2_rvs_complex_formation, no gene assigned.
- 2 YBR117C_folding [nucleus] → r_1049_1_fwd_complex [cytoplasm]. r_1049_1_fwd_complex_formation, no gene assigned.
- 2 YBR117C_folding [nucleus] → r_1049_1_rvs_complex [cytoplasm]. r_1049_1_rvs_complex_formation, no gene assigned.
- 2 YBR117C_folding [nucleus] → r_1050_1_fwd_complex [cytoplasm]. r_1050_1_fwd_complex_formation, no gene assigned.
- 2 YBR117C_folding [nucleus] → r_1050_1_rvs_complex [cytoplasm]. r_1050_1_rvs_complex_formation, no gene assigned.
- YGL026C_folding [nucleus] → r_1055_complex [cytoplasm]. r_1055_complex_formation, no gene assigned.
- YDR268W_folding [mitochondrion] → r_1058_complex [cytoplasm]. r_1058_complex_formation, no gene assigned.
- YPL097W_folding [mitochondrion] → r_1067_complex [cytoplasm]. r_1067_complex_formation, no gene assigned.
- YHR208W_folding [mitochondrion] → r_1088_fwd_complex [cytoplasm]. r_1088_fwd_complex_formation, no gene assigned.
- YHR208W_folding [mitochondrion] → r_1088_rvs_complex [cytoplasm]. r_1088_rvs_complex_formation, no gene assigned.
- YFL001W_folding [nucleus] → r_1095_1_fwd_complex [cytoplasm]. r_1095_1_fwd_complex_formation, no gene assigned.
- YFL001W_folding [nucleus] → r_1095_1_rvs_complex [cytoplasm]. r_1095_1_rvs_complex_formation, no gene assigned.
- YGL063W_folding [mitochondrion] → r_1095_2_fwd_complex [cytoplasm]. r_1095_2_fwd_complex_formation, no gene assigned.
- YGL063W_folding [mitochondrion] → r_1095_2_rvs_complex [cytoplasm]. r_1095_2_rvs_complex_formation, no gene assigned.
- YNL292W_folding [nucleus] → r_1095_3_fwd_complex [cytoplasm]. r_1095_3_fwd_complex_formation, no gene assigned.
- YNL292W_folding [nucleus] → r_1095_3_rvs_complex [cytoplasm]. r_1095_3_rvs_complex_formation, no gene assigned.
- YPL212C_folding [nucleus] → r_1095_4_fwd_complex [cytoplasm]. r_1095_4_fwd_complex_formation, no gene assigned.
- YPL212C_folding [nucleus] → r_1095_4_rvs_complex [cytoplasm]. r_1095_4_rvs_complex_formation, no gene assigned.
- YOR222W_folding [mitochondrion] → r_1099_1_fwd_complex [cytoplasm]. r_1099_1_fwd_complex_formation, no gene assigned.
- YOR222W_folding [mitochondrion] → r_1099_1_rvs_complex [cytoplasm]. r_1099_1_rvs_complex_formation, no gene assigned.
- YPL134C_folding [mitochondrion] → r_1099_2_fwd_complex [cytoplasm]. r_1099_2_fwd_complex_formation, no gene assigned.
- YPL134C_folding [mitochondrion] → r_1099_2_rvs_complex [cytoplasm]. r_1099_2_rvs_complex_formation, no gene assigned.
- YBL030C_folding [mitochondrion] → r_1110_1_fwd_complex [cytoplasm]. r_1110_1_fwd_complex_formation, no gene assigned.
- YBL030C_folding [mitochondrion] → r_1110_1_rvs_complex [cytoplasm]. r_1110_1_rvs_complex_formation, no gene assigned.